Thiamine metabolism - Streptococcus agalactiae NGBS572
KEGG pathway sagg00730
Organism: Streptococcus agalactiae NGBS572 (Prokaryotes > Bacteria > Bacilli > Streptococcus)
Projected from a reference pathway through KEGG orthologs, so not all of it need apply to this organism.
Class: Metabolism > Metabolism of cofactors and vitamins

Thiamine salvage pathway, HMP/HET => TMP (module M00899, complete in this genome):
Step 1: 5-(2-Hydroxyethyl)-4-methylthiazole => 4-Methyl-5-(2-phosphooxyethyl)thiazole. ATP + 5-(2-Hydroxyethyl)-4-methylthiazole <=> ADP + 4-Methyl-5-(2-phosphooxyethyl)thiazole (R04448, EC 2.7.1.50). Catalysed by hydroxyethylthiazole kinase: EN73_04640.
Step 2: New starting compound: 4-Amino-5-hydroxymethyl-2-methylpyrimidine => 4-Amino-2-methyl-5-(phosphooxymethyl)pyrimidine. ATP + 4-Amino-5-hydroxymethyl-2-methylpyrimidine <=> ADP + 4-Amino-2-methyl-5-(phosphooxymethyl)pyrimidine (R03471, EC 2.7.1.49). Catalysed by hydroxymethylpyrimidine/phosphomethylpyrimidine kinase: EN73_04635.
Step 3: 4-Amino-2-methyl-5-(phosphooxymethyl)pyrimidine => 4-Amino-5-hydroxymethyl-2-methylpyrimidine diphosphate. ATP + 4-Amino-2-methyl-5-(phosphooxymethyl)pyrimidine <=> ADP + 4-Amino-5-hydroxymethyl-2-methylpyrimidine diphosphate (R04509, EC 2.7.4.7). Catalysed by hydroxymethylpyrimidine/phosphomethylpyrimidine kinase: EN73_04635.
Step 4: 4-Amino-5-hydroxymethyl-2-methylpyrimidine diphosphate + 4-Methyl-5-(2-phosphooxyethyl)thiazole => Thiamin monophosphate. 4-Amino-5-hydroxymethyl-2-methylpyrimidine diphosphate + 4-Methyl-5-(2-phosphooxyethyl)thiazole <=> Diphosphate + Thiamin monophosphate (R03223, EC 2.5.1.3). Catalysed by thiamine-phosphate pyrophosphorylase: EN73_04645.

Further reactions:
Adenylyl-[sulfur-carrier protein] => Thiocarboxy-[sulfur-carrier protein]. [Enzyme]-S-sulfanylcysteine + Adenylyl-[sulfur-carrier protein] + Reduced acceptor <=> AMP + Thiocarboxy-[sulfur-carrier protein] + [Enzyme]-cysteine + Acceptor (R07461, EC 2.8.1.4). Catalysed by tRNA uracil 4-sulfurtransferase: EN73_06760.
4-Amino-5-hydroxymethyl-2-methylpyrimidine diphosphate + 2-(2-Carboxy-4-methylthiazol-5-yl)ethyl phosphate => Thiamin monophosphate. 4-Amino-5-hydroxymethyl-2-methylpyrimidine diphosphate + 2-(2-Carboxy-4-methylthiazol-5-yl)ethyl phosphate <=> Thiamin monophosphate + Diphosphate + CO2 (R10712, EC 2.5.1.3). Catalysed by thiamine-phosphate pyrophosphorylase: EN73_04645.
Thiamin monophosphate => Thiamine. Thiamin monophosphate + H2O <=> Thiamine + Orthophosphate (R02135, EC 3.1.3.100). Catalysed by ribosome biogenesis GTPase / thiamine phosphate phosphatase: EN73_08710.
Thiamine => Thiamin diphosphate. ATP + Thiamine <=> AMP + Thiamin diphosphate (R00619, EC 2.7.6.2). Catalysed by thiamine pyrophosphokinase: EN73_08700.
Thiamin diphosphate => Thiamin monophosphate. Thiamin diphosphate + H2O <=> Thiamin monophosphate + Orthophosphate (R00615, EC 3.6.1.-). Catalysed by ribosome biogenesis GTPase / thiamine phosphate phosphatase: EN73_08710.
Thiamin diphosphate => Thiamin triphosphate. Thiamin diphosphate + ADP <=> Thiamin triphosphate + AMP (R11319, EC 2.7.4.3). Catalysed by adenylate kinase: EN73_00570.
Thiamine => 4-Amino-5-hydroxymethyl-2-methylpyrimidine + 5-(2-Hydroxyethyl)-4-methylthiazole. Thiamine + H2O <=> 4-Amino-5-hydroxymethyl-2-methylpyrimidine + 5-(2-Hydroxyethyl)-4-methylthiazole + H+ (R02133, EC 3.5.99.2). Catalysed by thiaminase (transcriptional activator TenA): EN73_04630.
4-Amino-5-aminomethyl-2-methylpyrimidine => 4-Amino-5-hydroxymethyl-2-methylpyrimidine. 4-Amino-5-aminomethyl-2-methylpyrimidine + H2O <=> 4-Amino-5-hydroxymethyl-2-methylpyrimidine + Ammonia (R09993, EC 3.5.99.2). Catalysed by thiaminase (transcriptional activator TenA): EN73_04630.
[Enzyme]-cysteine + L-Cysteine => [Enzyme]-S-sulfanylcysteine. [Enzyme]-cysteine + L-Cysteine <=> [Enzyme]-S-sulfanylcysteine + L-Alanine (R07460, EC 2.8.1.7). Catalysed by cysteine desulfurase: EN73_06765, EN73_05670.

Modules complete in this genome:
Thiamine salvage pathway, HMP/HET => TMP (M00899)
